Galactose metabolism in Loigolactobacillus bifermentans DSM 20003
Subsystem of Lactobacillus bifermentans DSM 20003 (Tjmoutinho/Lactobacillus), a genome-scale metabolic model of Loigolactobacillus bifermentans DSM 20003. It holds 9 reactions and 12 genes.
The model file names no subsystems; reactions are grouped by the subsystem or pathway that their identifiers have in BiGG, VMH, KEGG or MetaCyc, so a group may be only a fragment of its pathway.

- UDP-glucose ⇌ UDP-galactose in the cytosol. UDPglucose 4-epimerase (EC 5.1.3.2), encoded by 1423726_._3_._peg_._2045 or 1423726_._3_._peg_._384.
- UDP-galactose ⇌ UDP-D-galacto-1,4-furanose in the cytosol. UDP-D-galactopyranose furanomutase (EC 5.4.99.9), encoded by 1423726_._3_._peg_._1094.
- UTP + D-Galactose 1-phosphate ⇌ PPi + UDP-galactose in the cytosol. UTP:alpha-D-galactose-1-phosphate uridylyltransferase (EC 2.7.7.10), encoded by 1423726_._3_._peg_._149 or 1423726_._3_._peg_._383.
- NAD + Galactitol 1-phosphate ⇌ NADH + H+ + D-Tagatose 6-phosphate in the cytosol. Galactitol-1-phosphate:NAD oxidoreductase (EC 1.1.1.-, 1.1.1.251), encoded by (1423726_._3_._peg_._1281 or 1423726_._3_._peg_._1282) or (1423726_._3_._peg_._1281 or 1423726_._3_._peg_._1282).
- UTP + D-Tagatose 6-phosphate ⇌ UDP + H+ + D-Tagatose 1,6-biphosphate in the cytosol. UTP:D-Tagatose 6-phosphate 1-phosphotransferase (EC 2.7.1.11), encoded by 1423726_._3_._peg_._2874 or 1423726_._3_._peg_._3200.
- CTP + D-Tagatose 6-phosphate ⇌ H+ + CDP + D-Tagatose 1,6-biphosphate in the cytosol. CTP:D-Tagatose 6-phosphate 1-phosphotransferase (EC 2.7.1.11), encoded by 1423726_._3_._peg_._2874 or 1423726_._3_._peg_._3200.
- ATP + D-Tagatose 6-phosphate ⇌ ADP + H+ + D-Tagatose 1,6-biphosphate in the cytosol. ATP:D-tagatose-6-phosphate 1-phosphotransferase (EC 2.7.1.11, 2.7.1.144, 2.7.1.56), encoded by 1423726_._3_._peg_._727 or 1423726_._3_._peg_._823 or (1423726_._3_._peg_._2874 or 1423726_._3_._peg_._3200) or 1423726_._3_._peg_._385.
- ITP + D-Tagatose 6-phosphate ⇌ H+ + IDP + D-Tagatose 1,6-biphosphate in the cytosol. ITP:D-Tagatose 6-phosphate 1-phosphotransferase (EC 2.7.1.11), encoded by 1423726_._3_._peg_._2874 or 1423726_._3_._peg_._3200.
- ATP + Galactose ⇌ ADP + H+ + D-Galactose 1-phosphate in the cytosol. ATP:D-galactose 1-phosphotransferase (EC 2.7.1.6), encoded by 1423726_._3_._peg_._385.

Genes: 1423726_._3_._peg_._2874, 1423726_._3_._peg_._3200, 1423726_._3_._peg_._727, 1423726_._3_._peg_._823, 1423726_._3_._peg_._385, 1423726_._3_._peg_._2045, 1423726_._3_._peg_._384, 1423726_._3_._peg_._1094, 1423726_._3_._peg_._1281, 1423726_._3_._peg_._1282, 1423726_._3_._peg_._149, 1423726_._3_._peg_._383